blankName (saracardoso/Metabolic_Models): Glycosylphosphatidylinositol (GPI)-anchor biosynthesis
Organism: Homo sapiens
29 reactions and 25 genes.

reaction | equation | compartment | EC | gene rule | PMID
MAR08379 | PI pool + UDP-N-acetylglucosamine -> H+ + N-acetyl-D-glucosaminylphosphatidylinositol + UDP | cytosol | 2.4.1.198 | (PIGQ and PIGH and PIGC and PIGA) or HERC3 or PYURF or PIGP or PIGY | -
MAR08380 | H2O + N-acetyl-D-glucosaminylphosphatidylinositol -> 6-(alpha-D-glucosaminyl)-1-phosphatidyl-1D-myo-inositol + acetate | cytosol | 3.5.1.89 | PIGL | -
MAR08381 | 6-(alpha-D-glucosaminyl)-1-phosphatidyl-1D-myo-inositol + palmitoyl-CoA -> CoA + glucosaminyl-acylphosphatidylinositol | cytosol | 2.3.-.- | PIGW | -
MAR07185 | PI pool + UDP-N-acetylglucosamine -> H+ + N-acetyl-D-glucosaminylphosphatidylinositol + UDP | endoplasmic reticulum | 2.4.1.198 | (PIGQ and PIGH and PIGC and PIGA) or HERC3 or PYURF or PIGP or PIGY | -
MAR07186 | H2O + N-acetyl-D-glucosaminylphosphatidylinositol -> 6-(alpha-D-glucosaminyl)-1-phosphatidyl-1D-myo-inositol + acetate | endoplasmic reticulum | 3.5.1.89 | PIGL | -
MAR07187 | 6-(alpha-D-glucosaminyl)-1-phosphatidyl-1D-myo-inositol + palmitoyl-CoA -> CoA + glucosaminyl-acylphosphatidylinositol | endoplasmic reticulum | 2.3.-.- | PIGW | -
MAR08383 | dolichyl-phosphate-D-mannose + glucosaminyl-acylphosphatidylinositol -> dolichyl-phosphate + H+ + mgacpail heparan sulfate | endoplasmic reticulum | 2.4.1.- | PIGM and PIGX | -
MAR08384 | dolichyl-phosphate-D-mannose + mgacpail heparan sulfate -> dolichyl-phosphate + H+ + m2gacpail heparan sulfate | endoplasmic reticulum | 2.4.1.- | PIGV | -
MAR08385 | dolichyl-phosphate-D-mannose + m2gacpail heparan sulfate -> dolichyl-phosphate + H+ + m3gacpail heparan sulfate | endoplasmic reticulum | 2.4.1.- | PIGB | -
MAR08393 | m3gacpail heparan sulfate + PE-LD pool -> 1,2-diacylglycerol-LD-PE pool + em3gacpail heparan sulfate | endoplasmic reticulum | - | PIGF or PIGO or PIGG | - Closed in the default model.
MAR08395 | em3gacpail heparan sulfate + PE-LD pool -> 1,2-diacylglycerol-LD-PE pool + emem2gacpail heparan sulfate | endoplasmic reticulum | - | PIGF or PIGG | - Closed in the default model.
MAR08399 | emem2gacpail heparan sulfate + PE-LD pool -> 1,2-diacylglycerol-LD-PE pool + gpi heparan sulfate | endoplasmic reticulum | 2.7.-.- | PIGN | - Closed in the default model.
MAR08404 | glycophosphatidylinositol-(GPI)-anchored-protein-precursor + gpi heparan sulfate -> gpi_prot heparan sulfate + gpi_sig | endoplasmic reticulum | - | PIGS and PIGU and PIGT and PIGK and GPAA1 | - Closed in the default model.
MAR08405 | gpi_prot heparan sulfate + H2O -> dgpi_prot heparan sulfate + H+ + palmitate | endoplasmic reticulum | 3.1.-.- | PGAP1 | - Closed in the default model.
MAR08397 | em3gacpail heparan sulfate + PE-LD pool -> 1,2-diacylglycerol-LD-PE pool + em2emgacpail heparan sulfate | endoplasmic reticulum | 2.7.-.- | PIGN | - Closed in the default model.
MAR08390 | dolichyl-phosphate-D-mannose + em2emgacpail heparan sulfate -> dolichyl-phosphate + H+ + mem2emgacpail heparan sulfate | endoplasmic reticulum | 2.4.1.- | PIGZ | - Closed in the default model.
MAR08407 | glycophosphatidylinositol-(GPI)-anchored-protein-precursor + mem2emgacpail heparan sulfate -> gpi_sig + mem2emgacpail_prot heparan sulfate | endoplasmic reticulum | - | PIGS and PIGU and PIGT and PIGK and GPAA1 | - Closed in the default model.
MAR08398 | em2emgacpail heparan sulfate + PE-LD pool -> 1,2-diacylglycerol-LD-PE pool + gpi heparan sulfate | endoplasmic reticulum | - | PIGF or PIGG | - Closed in the default model.
MAR08402 | em2emgacpail heparan sulfate + glycophosphatidylinositol-(GPI)-anchored-protein-precursor -> em2emgacpail_prot heparan sulfate + gpi_sig | endoplasmic reticulum | - | PIGS and PIGU and PIGT and PIGK and GPAA1 | - Closed in the default model.
MAR08403 | em2emgacpail_prot heparan sulfate + H2O -> dem2emgacpail_prot heparan sulfate + H+ + palmitate | endoplasmic reticulum | 3.1.-.- | PGAP1 | - Closed in the default model.
MAR08394 | m3gacpail heparan sulfate + PE-LD pool -> 1,2-diacylglycerol-LD-PE pool + m2emgacpail heparan sulfate | endoplasmic reticulum | 2.7.-.- | PIGN | - Closed in the default model.
MAR08389 | dolichyl-phosphate-D-mannose + m2emgacpail heparan sulfate -> dolichyl-phosphate + H+ + m3emgacpail heparan sulfate | endoplasmic reticulum | 2.4.1.- | PIGZ | - Closed in the default model.
MAR08401 | m3emgacpail heparan sulfate + PE-LD pool -> 1,2-diacylglycerol-LD-PE pool + mem2emgacpail heparan sulfate | endoplasmic reticulum | - | PIGF or PIGO or PIGG | - Closed in the default model.
MAR08396 | m2emgacpail heparan sulfate + PE-LD pool -> 1,2-diacylglycerol-LD-PE pool + em2emgacpail heparan sulfate | endoplasmic reticulum | - | PIGF or PIGO or PIGG | - Closed in the default model.
MAR08406 | glycophosphatidylinositol-(GPI)-anchored-protein-precursor + m3gacpail heparan sulfate -> gpi_sig + m3gacpail_prot heparan sulfate | endoplasmic reticulum | - | PIGS and PIGU and PIGT and PIGK and GPAA1 | -
MAR08392 | m2gacpail heparan sulfate + PE-LD pool -> 1,2-diacylglycerol-LD-PE pool + memgacpail heparan sulfate | endoplasmic reticulum | 2.7.-.- | PIGN | - Closed in the default model.
MAR08388 | dolichyl-phosphate-D-mannose + memgacpail heparan sulfate -> dolichyl-phosphate + H+ + m2emgacpail heparan sulfate | endoplasmic reticulum | 2.4.1.- | PIGB | - Closed in the default model.
MAR08391 | mgacpail heparan sulfate + PE-LD pool -> 1,2-diacylglycerol-LD-PE pool + emgacpail heparan sulfate | endoplasmic reticulum | 2.7.-.- | PIGN | - Closed in the default model.
MAR08387 | dolichyl-phosphate-D-mannose + emgacpail heparan sulfate -> dolichyl-phosphate + H+ + memgacpail heparan sulfate | endoplasmic reticulum | 2.4.1.- | PIGV | - Closed in the default model.

Genes: PIGQ, PIGH, PIGC, PIGA, HERC3, PYURF, PIGP, PIGY, PIGL, PIGW, PIGM, PIGX, PIGV, PIGB, PIGZ, PIGN, PIGF, PIGO, PIGG, PIGS, PIGU, PIGT, PIGK, GPAA1, PGAP1